One subsystem of oh2_transposed_filled_constrained (YahyaFarooqi/AntiGEM), a genome-scale metabolic model of Bacillus subtilis subsp. subtilis str. 168: 17 reactions and 18 genes.
The model file names no subsystems; reactions are grouped by the subsystem or pathway that their identifiers have in BiGG, VMH, KEGG or MetaCyc, so a group may be only a fragment of its pathway.

1. D-alanine-D-alanine ligase (reversible), EC 6.3.2.4
   2 D-Alanine + ATP -> ADP + D-Alanyl-D-alanine + H+ + Phosphate  (cytosol)
   Genes: ddlA

2. UDP-N-acetylmuramoyl-L-alanyl-D-glutamyl-meso-2,6-diaminopimeloyl-D-alanyl-D-alanine synthetase, EC 6.3.2.10
   D-Alanyl-D-alanine + ATP + UDP-N-acetylmuramoyl-L-alanyl-D-gamma-glutamyl-meso-2,6-diaminopimelate -> ADP + H+ + Phosphate + UDP-N-acetylmuramoyl-L-alanyl-D-glutamyl-meso-2,6-diaminopimeloyl-D-alanyl-D-alanine  (cytosol)
   Genes: murF

3. Phospho-N-acetylmuramoyl-pentapeptide-transferase (meso-2,6-diaminopimelate), EC 2.7.8.13
   Undecaprenyl phosphate + UDP-N-acetylmuramoyl-L-alanyl-D-glutamyl-meso-2,6-diaminopimeloyl-D-alanyl-D-alanine -> Undecaprenyl-diphospho-N-acetylmuramoyl-L-alanyl-D-glutamyl-meso-2,6-diaminopimeloyl-D-alanyl-D-alanine + UMP  (cytosol)
   Genes: mraY

4. UDP-N-acetylglucosamine-N-acetylmuramyl-(pentapeptide)pyrophosphoryl-undecaprenol N-acetylglucosamine transferase, EC 2.4.1.227
   UDP-N-acetyl-D-glucosamine + Undecaprenyl-diphospho-N-acetylmuramoyl-L-alanyl-D-glutamyl-meso-2,6-diaminopimeloyl-D-alanyl-D-alanine -> H+ + Undecaprenyl-diphospho-N-acetylmuramoyl-(N-acetylglucosamine)-L-ala-D-glu-meso-2,6-diaminopimeloyl-D-ala-D-ala + UDP  (cytosol)
   Genes: murG

5. UTP-glucose-1-phosphate uridylyltransferase (irreversible), EC 2.7.7.9, 2.7.7.64
   D-Glucose 1-phosphate + H+ + UTP -> Diphosphate + UDPglucose  (cytosol)
   Genes: gtaB

6. Glutamine-fructose-6-phosphate transaminase, EC 2.6.1.16
   D-Fructose 6-phosphate + L-Glutamine -> D-Glucosamine 6-phosphate + L-Glutamate  (cytosol)
   Genes: glmS

7. Phosphoglucosamine mutase, EC 5.4.2.10
   D-Glucosamine 6-phosphate -> D-Glucosamine 1-phosphate  (cytosol)
   Genes: glmM

8. Glucosamine-1-phosphate N-acetyltransferase, EC 2.3.1.4, 2.3.1.157
   Acetyl-CoA + D-Glucosamine 1-phosphate -> N-Acetyl-D-glucosamine 1-phosphate + CoA + H+  (cytosol)
   Genes: glmU

9. UDP-N-acetylglucosamine diphosphorylase, EC 2.7.7.23
   N-Acetyl-D-glucosamine 1-phosphate + H+ + UTP -> Diphosphate + UDP-N-acetyl-D-glucosamine  (cytosol)
   Genes: glmU

10. UDP-N-acetylglucosamine 2-epimerase, EC 5.1.3.14
   UDP-N-acetyl-D-glucosamine -> UDP-N-acetyl-D-mannosamine  (cytosol)
   Genes: mnaA

11. UDP-N-acetylglucosamine 1-carboxyvinyltransferase, EC 2.5.1.7
   Phosphoenolpyruvate + UDP-N-acetyl-D-glucosamine -> Phosphate + UDP-N-acetyl-3-O-(1-carboxyvinyl)-D-glucosamine  (cytosol)
   Genes: murAA or murAB

12. UDP-N-acetylenolpyruvoylglucosamine reductase, EC 1.3.1.98
   H+ + NADPH + UDP-N-acetyl-3-O-(1-carboxyvinyl)-D-glucosamine -> NADP+ + UDP-N-acetylmuramate  (cytosol)
   Genes: murB

13. UDP-N-acetylmuramoyl-L-alanine synthetase, EC 6.3.2.8
   L-Alanine + ATP + UDP-N-acetylmuramate -> ADP + H+ + Phosphate + UDP-N-acetylmuramoyl-L-alanine  (cytosol)
   Genes: murC

14. UDP-N-acetylmuramoyl-L-alanyl-D-glutamate synthetase, EC 6.3.2.9
   ATP + D-Glutamate + UDP-N-acetylmuramoyl-L-alanine -> ADP + H+ + Phosphate + UDP-N-acetylmuramoyl-L-alanyl-D-glutamate  (cytosol)
   Genes: murD

15. UDP-N-acetylmuramoyl-L-alanyl-D-glutamyl-meso-2,6-diaminopimelate synthetase, EC 6.3.2.13
   Meso-2,6-Diaminoheptanedioate + ATP + UDP-N-acetylmuramoyl-L-alanyl-D-glutamate -> ADP + H+ + Phosphate + UDP-N-acetylmuramoyl-L-alanyl-D-gamma-glutamyl-meso-2,6-diaminopimelate  (cytosol)
   Genes: murE

16. Glutamate racemase, EC 5.1.1.3
   L-Glutamate -> D-Glutamate  (cytosol)
   Genes: murI or rcmE

17. Undecaprenyl-diphosphatase
   H2O + Undecaprenyl diphosphate -> H+ + Phosphate + Undecaprenyl phosphate  (cytosol)
   Genes: uppP

Subsystem: Cell Envelope Biosynthesis